Organism: Bos taurus
Category: Metabolic

Steps
1. NADH + Dihydroxyacetone phosphate + Hydrogen Ion => NAD + Glycerol 3-phosphate; catalyst: Glycerol-3-phosphate dehydrogenase [NAD(+)], cytoplasmic (GPD1)
2. Gondoyl-CoA + Glycerol 3-phosphate => Coenzyme A + LPA(20:1(11Z)/0:0); catalyst: Dihydroxyacetone phosphate acyltransferase (GNPAT)
3. Transport: LPA(20:1(11Z)/0:0) [Mitochondrial Outer Membrane] => LPA(20:1(11Z)/0:0) [Endoplasmic Reticulum Membrane]
4. LPA(20:1(11Z)/0:0) + Erucoyl-CoA => Coenzyme A + PA(20:1(11Z)/22:1(13Z)); catalyst: 1-acyl-sn-glycerol-3-phosphate acyltransferase alpha (AGPAT1)
5. Water + PA(20:1(11Z)/22:1(13Z)) => DG(20:1(11Z)/22:1(13Z)/0:0) + Phosphate; catalyst: Lipin 1 (LPIN1)
6. DG(20:1(11Z)/22:1(13Z)/0:0) + Erucoyl-CoA => Coenzyme A + TG(20:1(11Z)/22:1(13Z)/22:1(13Z)); catalyst: Diacylglycerol O-acyltransferase 1 (DGAT1)

Linked pathways
Glycolysis via Dihydroxyacetone phosphate

Proteins
Glycerol-3-phosphate dehydrogenase [NAD(+)], cytoplasmic (GPD1, Q5EA88); Dihydroxyacetone phosphate acyltransferase (GNPAT, A4IF87); Lipin 1 (LPIN1, E1BPE8); Diacylglycerol O-acyltransferase 1 (DGAT1, Q8MK44); 1-acyl-sn-glycerol-3-phosphate acyltransferase alpha (AGPAT1, Q95JH2)

Metabolites
Coenzyme A; DG(20:1(11Z)/22:1(13Z)/0:0); Dihydroxyacetone phosphate; Erucoyl-CoA; Glycerol 3-phosphate; Gondoyl-CoA; Hydrogen Ion; LPA(20:1(11Z)/0:0); NAD; NADH; PA(20:1(11Z)/22:1(13Z)); Phosphate; TG(20:1(11Z)/22:1(13Z)/22:1(13Z)); Water

Summary
A triglyceride (TG, triacylglycerol, TAG, or triacylglyceride) is an ester derived from glycerol and three fatty acids. Triglycerides are the main constituents of body fat in humans and other animals, as well as vegetable fat. They are also present in the blood to enable the bidirectional transference of adipose fat and blood glucose from the liver, and are a major component of human skin oils (Wikipedia). De novo biosynthesis of triglycerides is also known as the phosphatidic acid pathway, and it is mainly associated with the liver and adipose tissue. All membrane-localized enzymes are coloured dark green in the image. First, dihydroxyacetone phosphate (or glycerone phosphate) from glycolysis is used by the cytosolic enzyme glycerol-3-phosphate dehydrogenase [NAD(+)] to synthesize sn-glycerol 3-phosphate. Second, the mitochondrial outer membrane enzyme glycerol-3-phosphate acyltransferase esterifies an acyl-group to the sn-1 position of sn-glycerol 3-phosphate to form 1-acyl-sn-glycerol 3-phosphate (lysophosphatidic acid or LPA). The next three steps are localized to the endoplasmic reticulum membrane. The enzyme 1-acyl-sn-glycerol-3-phosphate acyltransferase converts LPA into phosphatidic acid (1,2-diacyl-sn-glycerol 3-phosphate) by esterifying an acyl-group to the sn-2 position of the glycerol backbone. Next, magnesium-dependent phosphatidate phosphatase catalyzes the conversion of phosphatidic acid into diacylglycerol. Last, the enzyme diacylglycerol O-acyltransferase synthesizes triacylglycerol from diacylglycerol and a fatty acyl-CoA.

Pathway: De Novo Triacylglycerol Biosynthesis TG(20:1(11Z)/22:1(13Z)/22:1(13Z)) (SMP0076435, PW077451)